Model Exported from COBRA Toolbox (jensenlab/BacterAI): Peptidoglycan biosynthesis
Organism: an organism or community that the file does not name
8 reactions and 9 genes.
The model file names no subsystems; reactions are grouped by the subsystem or pathway that their identifiers have in BiGG, VMH, KEGG or MetaCyc, so a group may be only a fragment of its pathway.

1. ATP:undecaprenol phosphotransferase, EC 2.7.1.66
   ATP + Undecaprenol -> ADP + H+ + Undecaprenylphosphate  (cytosol)
   Genes: SMU_1618

2. UDPMurAc(oyl-L-Ala-D-gamma-Glu-L-Lys-D-Ala-D-Ala):undecaprenyl-, EC 2.7.8.13
   UDP-N-acetylmuramoyl-L-alanyl-gamma-D-glutamyl-L-lysyl-D-alanyl-D-alanine + Undecaprenylphosphate -> UMP + MurAc(oyl-L-Ala-D-gamma-Glu-L-Lys-D-Ala-D-Ala)-diphospho- undecaprenol  (cytosol)
   Genes: SMU_456

3. UDP-N-acetylglucosamine-N-acetylmuramyl-(pentapeptide)pyrophosphoryl-undecaprenol N-acetylglucosamine transferase, EC 2.4.1.227
   UDP-N-acetylglucosamine + MurAc(oyl-L-Ala-D-gamma-Glu-L-Lys-D-Ala-D-Ala)-diphospho- undecaprenol -> UDP + Undecaprenyl-diphospho-N-acetylmuramoyl-(N-acetylglucosamine)-L-alanyl-gamma-D-glutamyl-L-lysyl-D-alanyl-D-alanine  (cytosol)
   Genes: SMU_549

4. L-alanyl-tRNA:undecaprenyl-diphospho-N-acetylmuramoyl-(N-acetylglucosamine)-L-alanyl-gamma-D-glutamyl-L-lysyl-D-alanyl-D-alanine N6-alanyltransferase, EC 2.3.2.10
   L-Alanyl-tRNA + Undecaprenyl-diphospho-N-acetylmuramoyl-(N-acetylglucosamine)-L-alanyl-gamma-D-glutamyl-L-lysyl-D-alanyl-D-alanine -> H+ + tRNA(Ala) + Undecaprenyl-diphospho-N-acetylmuramoyl-(N-acetylglucosamine)-L-alanyl-gamma-D-glutamyl-L-lysyl-(L-alanyl)-D-alanyl-D-alanine  (cytosol)
   Genes: SMU_717

5. L-alanyl-tRNA:undecaprenyl-diphospho-N-acetylmuramoyl-(N-acetylglucosamine)-L-alanyl-gamma-D-glutamyl-L-lysyl-(L-alanyl)-D-alanyl-D-alanine alanyltransferase, EC 2.3.2.-
   L-Alanyl-tRNA + Undecaprenyl-diphospho-N-acetylmuramoyl-(N-acetylglucosamine)-L-alanyl-gamma-D-glutamyl-L-lysyl-(L-alanyl)-D-alanyl-D-alanine -> H+ + tRNA(Ala) + Undecaprenyl-diphospho-N-acetylmuramoyl-(N-acetylglucosamine)-L-alanyl-gamma-D-glutamyl-L-lysyl-(L-alanyl-L-alanyl)-D-alanyl-D-alanine  (cytosol)
   Genes: SMU_716

6. Undecaprenyl-diphosphate phosphohydrolase, EC 3.6.1.27
   H2O + Bactoprenyl diphosphate -> Phosphate + 2 H+ + Undecaprenylphosphate  (cytosol)
   Genes: SMU_244 or SMU_1702c

7. UDP-N-acetylmuramoyl-L-alanyl-D-glutamate:L-lysine ligase, EC 6.3.2.7
   ATP + L-Lysine + UDP-N-acetylmuramoyl-L-alanyl-D-glutamate -> ADP + Phosphate + H+ + UDP-N-acetylmuramoyl-L-alanyl-gamma-D-glutamyl-L-lysine  (cytosol)
   Genes: SMU_1677

8. UDP-N-acetylmuramoyl-L-alanyl-D-glutamyl-L-lysine:alanyl-D-alanine, EC 6.3.2.10
   ATP + Ala-Ala + UDP-N-acetylmuramoyl-L-alanyl-gamma-D-glutamyl-L-lysine -> ADP + Phosphate + H+ + UDP-N-acetylmuramoyl-L-alanyl-gamma-D-glutamyl-L-lysyl-D-alanyl-D-alanine  (cytosol)
   Genes: SMU_603

Genes: SMU_1618, SMU_244, SMU_1702c, SMU_1677, SMU_603, SMU_456, SMU_549, SMU_717, SMU_716